One subsystem of Arnold2014_fum2_Cntl_Loopless_tpt2 (HAHerrmann/FluxSamplingCol0Fum2), a genome-scale metabolic model of Arabidopsis thaliana: 5 reactions and 15 genes.

1. G6P dehydrogenase, EC 1.1.1.49
   Glucose 6-phosphate + NADP+ → NADPH + H+, proton + Glucono-delta-lactone-6-phosphate  (chloroplast)
   Genes: G6PD2 or G6PD3 or G6PD5 or G6PD1 or G6PD4 Closed in the default model.

2. 6-Phosphogluconolactonase, EC 3.1.1.31
   Glucono-delta-lactone-6-phosphate + H2O, water → H+, proton + 6-Phospho-D-gluconate  (chloroplast)
   Genes: PGL1 or PGL2 or PGL5 or PGL4 or EMB2024 Closed in the default model.

3. 6PG dehydrogenase, EC 1.1.1.44
   NAD+ + 6-Phospho-D-gluconate → CO2, carbon dioxide + NADH + Ribulose 5-phosphate  (chloroplast)
   Genes: AT3G02360 or AT1G64190 or AT5G41670 Closed in the default model.

4. 6PG dehydrogenase, EC 1.1.1.44
   NADP+ + 6-Phospho-D-gluconate → NADPH + CO2, carbon dioxide + Ribulose 5-phosphate  (chloroplast)
   Genes: AT3G02360 or AT1G64190 or AT5G41670 Closed in the default model.

5. Transaldolase, EC 2.2.1.2
   Sedoheptulose 7-phosphate + Glyceraldehyde 3-phosphate → Erythrose 4-phosphate + Fructose 6-phosphate  (chloroplast)
   Genes: TRA2 or AT1G12230 Closed in the default model.

Genes: G6PD2, G6PD3, G6PD5, G6PD1, G6PD4, PGL1, PGL2, PGL5, PGL4, EMB2024, AT3G02360, AT1G64190, AT5G41670, TRA2, AT1G12230

Subsystem: pentose phosphate pathway